panAsp_v3 (panAsp-GEM): Transport, plasma membrane (Alcohols and acids)
Organism: Aspergillus
15 reactions.

1. Ethanol plasma membrane transport
   ethanol [extracellular] <-> ethanol [cytoplasm]

2. Methanol plasma membrane transport
   methanol [extracellular] <-> methanol [cytoplasm]

3. Acetate plasma membrane transport
   acetate [extracellular] <-> acetate [cytoplasm]

4. Formate plasma membrane transport
   formate [extracellular] <-> formate [cytoplasm]

5. L-Lactate plasma membrane transport
   (S)-lactate [extracellular] <-> (S)-lactate [cytoplasm]

6. Lactate plasma membrane transport
   (R)-lactate [extracellular] <-> (R)-lactate [cytoplasm]

7. Pyruvate plasma membrane transport
   pyruvate [extracellular] <-> pyruvate [cytoplasm]

8. Succinate plasma membrane transport
   succinate [extracellular] <-> succinate [cytoplasm]

9. Malate plasma membrane transport
   (S)-malate [extracellular] <-> (S)-malate [cytoplasm]

10. 2-oxoglutarate plasma membrane transport
   2-oxoglutarate [extracellular] <-> 2-oxoglutarate [cytoplasm]

11. Citrate plasma membrane transport
   citrate [extracellular] <-> citrate [cytoplasm]

12. Fumarate plasma membrane transport
   fumarate [extracellular] <-> fumarate [cytoplasm]

13. Isocitrate plasma membrane transport
   isocitrate [extracellular] <-> isocitrate [cytoplasm]

14. Oxalate plasma membrane transport
   oxalate [extracellular] <-> oxalate [cytoplasm]

15. Oxaloacetate plasma membrane transport
   oxaloacetate [extracellular] <-> oxaloacetate [cytoplasm]